Lysine biosynthesis in Collinsella tanakaei YIT 12063
Subsystem of EMBL GEMs Collinsella tanakaei YIT 12063, a genome-scale metabolic model of Collinsella tanakaei YIT 12063. It holds 3 reactions and 2 genes.
The model file names no subsystems; reactions are grouped by the subsystem or pathway that their identifiers have in BiGG, VMH, KEGG or MetaCyc, so a group may be only a fragment of its pathway.

reaction | equation | compartment | EC | gene rule | PMID
L-2,3,4,5-tetrahydrodipicolinate N2-acetyltransferase | Acetyl-CoA + H2O + 2,3,4,5-Tetrahydrodipicolinate => CoA + N-Acetyl-L-2-amino-6-oxopimelate | cytosol | 2.3.1.89 | dapD [WP_009140209_1] | -
E N-acetyl-L,L-diaminopimelate aminotransferase | L-Glutamate + N-Acetyl-L-2-amino-6-oxopimelate <=> 2-Oxoglutarate + N6-Acetyl-LL-2,6-diaminoheptanedioate | cytosol | 2.6.1.- | HMPREF9452_RS06405 [WP_009141315_1] | -
N-acetyl-L,L-diaminopimelate deacetylase | H2O + N6-Acetyl-LL-2,6-diaminoheptanedioate <=> LL-2,6-Diaminoheptanedioate + Acetate | cytosol | 3.5.1.47 | - | -

Genes: HMPREF9452_RS06405, dapD